One subsystem of SRR9221937.asm1 (Gibbons-Lab/2021_microbiome_course_data), a genome-scale metabolic model of an organism or community that the file does not name: 7 reactions and 10 genes.
The model file names no subsystems; reactions are grouped by the subsystem or pathway that their identifiers have in BiGG, VMH, KEGG or MetaCyc, so a group may be only a fragment of its pathway.

1. 1,3-propanediol dehydrogenase, EC 1.1.1.202
   3-Hydroxypropanal + H+ + Nicotinamide adenine dinucleotide - reduced <-> 1,3-Propanediol + Nicotinamide adenine dinucleotide  (cytosol)
   Genes: k141_185_58
   Rhea 23188, 23189; KEGG R03119; MetaNetX MNXR94691

2. Isobutyryl-CoA mutase, EC 5.4.99.13
   Butanoyl-CoA <-> Isobutyryl-CoA  (cytosol)
   Genes: k141_230_13 and k141_230_14
   Rhea 13141, 13142; KEGG R01181; MetaNetX MNXR100777

3. Inositol 2-dehydrogenase, EC 1.1.1.18
   Myo-Inositol + Nicotinamide adenine dinucleotide -> 2-Inosose + H+ + Nicotinamide adenine dinucleotide - reduced  (cytosol)
   Genes: k141_211_25
   Rhea 16949, 16950; KEGG R01183; MetaNetX MNXR100842

4. 3-oxoacid CoA-transferase (Succinyl-CoA: acetoacetate), EC 2.8.3.5
   Acetoacetate + Succinyl-CoA <-> Acetoacetyl-CoA + Succinate  (cytosol)
   Genes: k141_202_6 or (k141_167_18 and k141_167_19)
   Rhea 25480, 25481; KEGG R00410; MetaNetX MNXR102148

5. Fumarate reductase / succinate dehydrogenase (irreversible) (periplasmic, membrane potential dissipating)
   2 H+ [periplasm] + Menaquinone 8 [cytosol] + Succinate [cytosol] -> Fumarate [cytosol] + 2 H+ [cytosol] + Menaquinol 8 [cytosol]
   Genes: k141_211_22
   MetaNetX MNXR99638

6. Pyruvate,phosphate dikinase., EC 2.7.9.1
   ATP + Phosphate + Pyruvate -> AMP + H+ + Phosphoenolpyruvate + Diphosphate  (cytosol)
   Genes: k141_176_2
   Rhea 10756, 10757; KEGG R00206; MetaNetX MNXR103107

7. Vinylacetyl-CoA Delta-isomerase, EC 5.3.3.3
   Vinylacetyl-CoA <-> Crotonoyl-CoA  (cytosol)
   Genes: k141_202_10
   Rhea 10572, 10573; KEGG R03031; MetaNetX MNXR105181

Subsystem: Central Metabolism